# Sulfur metabolism - Salmonella enterica subsp. enterica serovar Javiana
KEGG pathway senj00920
Organism: Salmonella enterica subsp. enterica serovar Javiana (Prokaryotes > Bacteria > Enterobacteria > Salmonella)
Projected from a reference pathway through KEGG orthologs, so not all of it need apply to this organism.
Class: Metabolism > Energy metabolism

Sulfur is an essential element for life and the metabolism of organic sulfur compounds plays an important role in the global sulfur cycle. Sulfur occurs in various oxidation states ranging from +6 in sulfate to -2 in sulfide (H2S). Sulfate reduction can occur in both an energy consuming assimilatory pathway and an energy producing dissimilatory pathway. The assimilatory pathway, which is found in a wide range of organisms, produces reduced sulfur compounds for the biosynthesis of S-containing amino acids and does not lead to direct excretion of sulfide. In the dissimilatory pathway, which is restricted to obligatory anaerobic bacterial and archaeal lineages, sulfate (or sulfur) is the terminal electron acceptor of the respiratory chain producing large quantities of inorganic sulfide. Both pathways start from the activation of sulfate by reaction with ATP to form adenylyl sulfate (APS). In the assimilatory pathway APS is converted to 3'-phosphoadenylyl sulfate (PAPS) and then reduced to sulfite, and sulfite is further reduced to sulfide by the assimilatory sulfite reductase. In the dissimilatory pathway APS is directly reduced to sulfite, and sulfite is further reduced to sulfide by the dissimilatory sulfite reductase. The capacity for oxidation of sulfur is quite widespread among bacteria and archaea, comprising phototrophs and chemolithoautotrophs. The SOX (sulfur-oxidation) system is a well-known sulfur oxidation pathway and is found in both photosynthetic and non-photosynthetic sulfur-oxidizing bacteria. Green sulfur bacteria and purple sulfur bacteria carry out anoxygenic photosynthesis with reduced sulfur compounds such as sulfide and elemental sulfur, as well as thiosulfate (in some species with the SOX system), as the electron donor for photoautotrophic growth. In some chemolithoautotrophic sulfur oxidizers (such as Thiobacillus denitrificans), it has been suggested that dissimilatory sulfur reduction enzymes operate in the reverse direction, forming a sulfur oxidation pathway from sulfite to APS and then to sulfate.

Assimilatory sulfate reduction, sulfate => H2S (module M00176, complete in this genome)
Step 1: Sulfate <=> Adenylyl sulfate. ATP + Sulfate <=> Diphosphate + Adenylyl sulfate (R00529, EC 2.7.7.4). Catalysed by sulfate adenylyltransferase subunit 1: cysN (CFSAN001992_18870); sulfate adenylyltransferase subunit 2: CFSAN001992_18865.
Step 2: Adenylyl sulfate => 3'-Phosphoadenylyl sulfate. ATP + Adenylyl sulfate <=> ADP + 3'-Phosphoadenylyl sulfate (R00509, EC 2.7.1.25). Catalysed by adenylylsulfate kinase: CFSAN001992_18875.
Step 3: 3'-Phosphoadenylyl sulfate => Sulfite. Thioredoxin + 3'-Phosphoadenylyl sulfate <=> Thioredoxin disulfide + Sulfite + Adenosine 3',5'-bisphosphate (R02021, EC 1.8.4.8). Catalysed by phosphoadenosine phosphosulfate reductase: CFSAN001992_18845.
Step 4: Sulfite <=> Hydrogen sulfide. Hydrogen sulfide + 3 NADP+ + 3 H2O <=> Sulfite + 3 NADPH + 3 H+ (R00858, EC 1.8.1.2). Catalysed by sulfite reductase (NADPH) flavoprotein alpha-component: cysJ (CFSAN001992_18835); sulfite reductase (NADPH) hemoprotein beta-component: CFSAN001992_18840.

Further reactions
- 3'-Phosphoadenylyl sulfate => Adenylyl sulfate. 3'-Phosphoadenylyl sulfate + H2O <=> Adenylyl sulfate + Orthophosphate (R00508, EC 3.1.3.7). Catalysed by 3'(2'), 5'-bisphosphate nucleotidase: CFSAN001992_11860.

Other genes on the map
- CFSAN001992_21350: thiosulfate transporter subunit [K02048]
- CFSAN001992_13370: sulfate transporter subunit [K23163]
- CFSAN001992_21355: sulfate/thiosulfate transporter subunit [K02046]
- cysW (CFSAN001992_21360): sulfate/thiosulfate transporter permease subunit [K02047]
- CFSAN001992_21365: sulfate/thiosulfate transporter subunit [K02045; EC 7.3.2.3]
- CFSAN001992_20800: anaerobic sulfite reductase subunit
- CFSAN001992_20795: anaerobic sulfite reductase subunit
- CFSAN001992_20790: sulfite reductase subunit

Modules complete in this genome
- Cysteine biosynthesis, serine => cysteine (M00021)
- Assimilatory sulfate reduction, sulfate => H2S (M00176)
